KBase model GCF_000215745.1: Benzoate degradation
Organism: Klebsiella aerogenes KCTC 2190
10 reactions and 12 genes.
The model file names no subsystems; reactions are grouped by the subsystem or pathway that their identifiers have in BiGG, VMH, KEGG or MetaCyc, so a group may be only a fragment of its pathway.

- NADP + (S)-3-Hydroxybutyryl-CoA <-> NADPH + H+ + Acetoacetyl-CoA in the cytosol. (S)-3-Hydroxybutanoyl-CoA:NADP+ oxidoreductase (EC 1.1.1.157), encoded by EAE_17520.
- NADH + O2 + H+ + Benzoate -> NAD + cis-1,2-dihydroxybenzoate in the cytosol. benzoate 1,2-dioxygenase (EC 1.14.12.10), encoded by EAE_19890 or EAE_19895.
- NAD + cis-1,2-dihydroxybenzoate -> NADH + CO2 + Catechol in the cytosol. (1R,6S)-1,6-dihydroxycyclohexa-2,4-diene-1-carboxylate:NAD+ oxidoreductase (decarboxylating) (EC 1.3.1.25), encoded by EAE_19880.
- O2 + Catechol -> 2 H+ + cis,cis-Muconate in the cytosol. Catechol:oxygen 1,2-oxidoreductase(decyclizing) (EC 1.13.11.1), encoded by EAE_19900.
- O2 + Protocatechuate -> 2 H+ + 3-Carboxy-cis,cis-muconate in the cytosol. Protocatechuate:oxygen 3,4-oxidoreductase (decyclizing) (EC 1.13.11.3), encoded by EAE_20290 or EAE_20285.
- 4-Carboxymuconolactone <-> H+ + 3-Carboxy-cis,cis-muconate in the cytosol. 2-Carboxy-2,5-dihydro-5-oxofuran-2-acetate lyase (decyclizing) (EC 5.5.1.2), encoded by EAE_18185.
- H+ + 4-Carboxymuconolactone -> CO2 + 3-oxoadipate-enol-lactone in the cytosol. 4-Carboxymuconolactone carboxy-lyase (EC 4.1.1.44), encoded by EAE_18195 and EAE_19055.
- H2O + 3-oxoadipate-enol-lactone -> H+ + 3-Oxoadipate in the cytosol. 4-Carboxymethylbut-3-en-4-olide enol-lactonohydrolase (EC 3.1.1.24), encoded by EAE_18190.
- 2-Hydroxymuconate -> 4-Oxalocrotonate in the cytosol. 4-oxalocrotonate tautomerase (EC 5.3.2.-, 5.3.2.6), encoded by EAE_19980.
- NADPH + O2 + H+ + Benzoate -> NADP + cis-1,2-dihydroxybenzoate in the cytosol. rxn03898 (EC 1.14.12.10), encoded by EAE_19890 or EAE_19895.